Exchange and demand reactions in an organism or community that the file does not name
Subsystem of SRR9206030.asm1 (Gibbons-Lab/2021_microbiome_course_data), a genome-scale metabolic model of an organism or community that the file does not name. It holds 243 reactions.

Boundary reactions, cytosol, leaves the system: P-Cresol; 4-Hydroxy-benzyl alcohol; S-Adenosyl-4-methylthio-2-oxobutanoate; Lipoate (protein bound).
Boundary reactions, extracellular space, both ways: (R)-Propane-1,2-diol; (S)-Propane-1,2-diol; 1,5-Diaminopentane; 2,5-diketo-D-gluconate; 2-Aminoethylphosphonate; N 2 methyl 3 5 dinitrophenyl 4 methyl 3 5 dinitroaniline; 2 methylpropanoic acid; N N bis 3 5 dinitrotolyl amine; 3 AMP; 3 CMP; 3 methylbutanoic acid; 4-Amino-5-hydroxymethyl-2-methylpyrimidine; Trans 4 Hydroxy L proline; 5'-deoxyribose; 5-Methylthio-D-ribose; L-alanine-L-glutamate; Alpha L Arabinan; 3 Hydroxyphenylbutanoic acid; 3 Hydroxy 10 phenyldecanoic acid; 3 Hydroxy 7 phenylheptanoic acid; 3 Hydroxy 9 phenylnonanoic acid; 3 Hydroxy 8 phenyloctanoic acid; 3 Hydroxy 5 phenylpentanoic acic; 4-aminobenzoate-glutamate; D-Arabitol; L Arabinitol; L Arabinitol; Acetaldehyde; N-Acetyl-D-glucosamine; R Acetoin; Adenine; Ala L asp L; Ala L glu L; Ala-L-Thr-L; D-Alanine; L-Alanine; Ala-Gln; Ala-His; Ala-Leu; L-alanylglycine; Alginate 5 units of D mannuronate completelly acetylated; L-Arabinose; Alpha-L-Arabinan (3 subunits); L-Arginine; L-Asparagine; Arsenite; L-Aspartate; Biotin; Calcium; L-Carnosine; Cellobiose; Cys Gly; Choline; Choline sulfate; Citrate; Chloride; CO2; Carbon monoxide; Co2+; 4-Cresol; Cytosine; Copper; L-Cysteine; DAMP; Decanoate (n-C10:0); DCMP; DGMP; DIMP C10H12N4O7P; Deoxyribose; DTMP; DUMP; 1-deoxy-D-xylulose; Enterochelin; Formaldehyde; Fe2+; Iron (Fe3+); Fe(III)dicitrate; Ferrypyoverdine P putida KT2440 specific; Fe-enterobactin; Folate; D-Fructose; L-Fucose; Fumarate; Sn-Glycero-3-phosphocholine; Glycerophosphoglycerol; Glycerophosphoserine; Beta D-Galactose; D-Galactose; D-Galactarate; D Galactarate; Galactitol; D-Galacturonate; Glycolaldehyde; D-Glucose; D Gluconate; D-Gluconate; D-Glucuronate; L-Glutamine; L-Glutamate; Beta-1,3/1,4-glucan (Barley, n=4, Glc beta1->3,4 Glc); Beta-1,3/1,4-glucan (Barley, n=6, Glc beta1->3,4 Glc); Gly asn L; Gly asp L; Gly-Cys; Glycine; Gly-Gln; Gly glu L; Gly-Leu; Gly-Met; Gly-Phe; Gly pro L C7H12N2O3; Gly-Tyr; D-Glyceraldehyde; Glycine betaine; Glycerol 3-phosphate; Glycerol; Glycolate; Glycine-glycine-glutamine tripeptide; Oxidized glutathione; Reduced glutathione; Guanine; Hydrogen; Hydrogen peroxide; H2O; Hydrogen sulfide; H+; Hydroxylamine; Bicarbonate; L-Histidine; Hexanoate (n-C6:0); Isobutanol; L-Isoleucine; Indole; Myo-Inositol; Iron bound extracellular staphyloferrin A; Iron bound extracellular staphyloferrin B; Potassium; D-Lactate; L-Lactate; Lactose; L-Leucine; Lipoate; Laminaribiose; L-Lysine; Lysine-glutamine-glycine tripeptide; L-Lyxose; M-Xylene; D-Malate; L-Malate; Maltohexaose.
Boundary reactions, extracellular space, both ways: D-Mannose; Mannotetraose; Methanol; Met L ala L C8H16N2O3S; D-Methionine; L-Methionine; 1-O-methyl-Beta-D-glucuronate; L methionine R oxide; L Methionine S oxide; Magnesium; Manganese; Molybdate; Methanesulfonate; Nitrogen; Ammonium; Nitrite; Nitrate; Nitric oxide; O2; Octadecenoate (n-C18:1); Octanoate (n-C8:0); Oxalate; P-methyltoluene; Phenylacetaldehyde; Phenylethyl alcohol; Phenethylamine; L-Phenylalanine; 10 Phenyldecanoic acid; 7 Phenylheptanoic acid; 6 Phenylhexanoic acid; Protoheme; 9 Phenylnonanoic acid; 8 Phenyloctanoic acid; 5 phenylvaleric acid; Phosphate; Pimelate; Propanoyl phosphate; Diphosphate; 1-Propanol; L-Proline; L-Prolinylglycine; Pentanoate; Putrescine; Pyoverdine P putida specific; Raffinose; D-Ribose; Riboflavin C17H20N4O6; L-Rhamnose; Sulfur; Salmochelin-S4; Salmochelin-S4-Fe-III; D-Sorbitol; Selenate; D-Serine; L-Serine; Serine-glutamine-glycine tripeptide; Selenite; Sulfite; Sulfate; Spermidine; Staphyloferrin A; Staphyloferrin B; Succinate; D-tartrate; Taurine; Thiamin; L-Threonine; Thymine; 2 4 6 Trinitrotoluene; Toluene; Trehalose; L-Tryptophan; Thiosulfate; L-Tyrosine; Undecaprenyl diphosphate; Undecaprenyl phosphate; UDP-D-glucuronate; Uracil; Urate; Urea; L-Valine; Xanthine; Xanthosine 5'-phosphate; Xylotriose; D-Xylose; Xylan (4 backbone units, 1 glcur side chain); Xylan (8 backbone units, 2 glcur side chain); Xylobiose; Zinc.